1247414.3 (emmamglass/PATHGENN): Propanoate metabolism
Organism: Neisseria gonorrhoeae NG-k51.05
6 reactions and 8 genes.
The model file names no subsystems; reactions are grouped by the subsystem or pathway that their identifiers have in BiGG, VMH, KEGG or MetaCyc, so a group may be only a fragment of its pathway.
Identifiers like achr:C2U31_11105 are KEGG genes, often of other species, which seem to stand in for this genome's matching genes.

1. ATP:propanoate phosphotransferase (rxn28091_c), EC 2.7.2.1, 2.7.2.15
   Propionate + ATP <-> Propionyl phosphate + ADP  (cytosol)
   Genes: achr:C2U31_11105 or ngo:NGO0977 or ngo:NGO1521

2. PTAALT-RXN (rxn28107_c), EC 2.3.1.-, 2.3.1.222, 2.3.1.8
   Phosphate + Propionyl-CoA <-> CoA + Propionyl phosphate  (cytosol)
   Genes: ngo:NGO0214

3. Propanoate:CoA ligase (ADP-forming) (rxn00669_c), EC 6.2.1.13
   Propionate + ATP + CoA <-> ADP + Phosphate + Propionyl-CoA  (cytosol)
   Genes: hhg:XM38_017340

4. Propanoyl-Coa:Oxaloacetate C-Propanoyltransferase (rxn32739_c), EC 2.3.3.5, 4.1.3.31
   H2O + Oxaloacetate + Propionyl-CoA -> 2-Methylcitrate + CoA + H+  (cytosol)
   Genes: ngk:NGK_1813

5. 2-Methylisocitrate Dehydratase (rxn33789_c), EC 4.2.1.99
   cis-2-Methylaconitate + H2O <-> Methylisocitrate  (cytosol)
   Genes: ngo:NGO1231

6. (2S,3R)-3-Hydroxybutane-1,2,3-tricarboxylate pyruvate-lyase (rxn31866_c), EC 4.1.3.30
   Methylisocitrate <-> Succinate + Pyruvate  (cytosol)
   Genes: ngk:NGK_1814